SRR9219885.asm1 (Gibbons-Lab/2021_microbiome_course_data): Vitamin B12 and protoheme metabolism
Organism: an organism or community that the file does not name
3 reactions and 2 genes.
The model file names no subsystems; reactions are grouped by the subsystem or pathway that their identifiers have in BiGG, VMH, KEGG or MetaCyc, so a group may be only a fragment of its pathway.

1. GDOCBIK
   Adenosyl cobinamide + GTP ⇌ Adenosyl cobinamide phosphate + GDP + H+  (cytosol)
   Genes: k141_18_2

2. SAMU3
   S-Adenosyl-L-methionine + 7 H+ + Uroporphyrinogen III → S-Adenosyl-L-homocysteine + Precorrin-1  (cytosol)
   Genes: k141_170_31

3. ALMPC
   S-Adenosyl-L-methionine + Precorrin-1 → S-Adenosyl-L-homocysteine + Dihydrosirohydrochlorin + 8 H+  (cytosol)
   Genes: k141_170_31